A KEGG organism pathway
Organism: Salmonella enterica subsp. enterica serovar Typhimurium DT2 (Prokaryotes > Bacteria > Enterobacteria > Salmonella)
The steps and any description are KEGG's general ones. This genome's genes are matched to them by orthology.

Reaction sequence 1
1) Phosphoenolpyruvate + D-Erythrose 4-phosphate => 2-Dehydro-3-deoxy-D-arabino-heptonate 7-phosphate. Phosphoenolpyruvate + D-Erythrose 4-phosphate + H2O <=> 2-Dehydro-3-deoxy-D-arabino-heptonate 7-phosphate + Orthophosphate (R01826, EC 2.5.1.54). Catalysed by 3-deoxy-7-phosphoheptulonate synthase: aroH (STMDT2_12801), aroG (STMDT2_07381), aroF (STMDT2_26161).
2) 2-Dehydro-3-deoxy-D-arabino-heptonate 7-phosphate => 3-Dehydroquinate. 2-Dehydro-3-deoxy-D-arabino-heptonate 7-phosphate <=> 3-Dehydroquinate + Orthophosphate (R03083, EC 4.2.3.4). Catalysed by 3-dehydroquinate synthase: aroB (STMDT2_33731).
3) 3-Dehydroquinate <=> 3-Dehydroshikimate. 3-Dehydroquinate <=> 3-Dehydroshikimate + H2O (R03084, EC 4.2.1.10). Catalysed by 3-dehydroquinate dehydratase I: aroD (STMDT2_12911).
4) 3-Dehydroshikimate <=> Shikimate. Shikimate + NADP+ <=> 3-Dehydroshikimate + NADPH + H+ (R02413, EC 1.1.1.25, 1.1.1.282). Catalysed by shikimate dehydrogenase: aroE (STMDT2_32881); quinate/shikimate dehydrogenase: aroE (STMDT2_12921).
5) Shikimate => Shikimate 3-phosphate. ATP + Shikimate <=> ADP + Shikimate 3-phosphate (R02412, EC 2.7.1.71). Catalysed by shikimate kinase: aroL (STMDT2_03841), aroK (STMDT2_33741).
6) Shikimate 3-phosphate <=> 5-O-(1-Carboxyvinyl)-3-phosphoshikimate. Phosphoenolpyruvate + Shikimate 3-phosphate <=> Orthophosphate + 5-O-(1-Carboxyvinyl)-3-phosphoshikimate (R03460, EC 2.5.1.19). Catalysed by 3-phosphoshikimate 1-carboxyvinyltransferase: aroA (STMDT2_09141).
7) 5-O-(1-Carboxyvinyl)-3-phosphoshikimate => Chorismate. 5-O-(1-Carboxyvinyl)-3-phosphoshikimate <=> Chorismate + Orthophosphate (R01714, EC 4.2.3.5). Catalysed by chorismate synthase: aroC (STMDT2_23531).

Reaction sequence 2
1) Chorismate => Anthranilate. Chorismate + Ammonia <=> Anthranilate + Pyruvate + H2O (R00985, EC 4.1.3.27). Catalysed by anthranilate synthase component I: trpE (STMDT2_16471); anthranilate synthase/phosphoribosyltransferase: trpD (STMDT2_16481). Alternatively: Chorismate + L-Glutamine <=> Anthranilate + Pyruvate + L-Glutamate (R00986, EC 4.1.3.27). Catalysed by anthranilate synthase component I: trpE; anthranilate synthase/phosphoribosyltransferase: trpD.
2) Anthranilate <=> N-(5-Phospho-D-ribosyl)anthranilate. N-(5-Phospho-D-ribosyl)anthranilate + Diphosphate <=> Anthranilate + 5-Phospho-alpha-D-ribose 1-diphosphate (R01073, EC 2.4.2.18). Catalysed by anthranilate synthase/phosphoribosyltransferase: trpD.
3) N-(5-Phospho-D-ribosyl)anthranilate <=> 1-(2-Carboxyphenylamino)-1-deoxy-D-ribulose 5-phosphate (R03509, EC 5.3.1.24). Catalysed by indole-3-glycerol phosphate synthase / phosphoribosylanthranilate isomerase: trpC (STMDT2_16491).
4) 1-(2-Carboxyphenylamino)-1-deoxy-D-ribulose 5-phosphate <=> Indoleglycerol phosphate. 1-(2-Carboxyphenylamino)-1-deoxy-D-ribulose 5-phosphate <=> Indoleglycerol phosphate + CO2 + H2O (R03508, EC 4.1.1.48). Catalysed by indole-3-glycerol phosphate synthase / phosphoribosylanthranilate isomerase: trpC.
5) Indoleglycerol phosphate <=> L-Tryptophan. L-Serine + Indoleglycerol phosphate <=> L-Tryptophan + D-Glyceraldehyde 3-phosphate + H2O (R02722, EC 4.2.1.20). Catalysed by tryptophan synthase alpha chain: trpA (STMDT2_16511); tryptophan synthase beta chain: trpB (STMDT2_16501).

Reaction sequence 3
1) Chorismate <=> Prephenate (R01715, EC 5.4.99.5). Catalysed by chorismate mutase: aroQ (STMDT2_12011); chorismate mutase / prephenate dehydratase: pheA (STMDT2_26131); chorismate mutase / prephenate dehydrogenase: tyrA (STMDT2_26151).
2) Prephenate => Phenylpyruvate. Prephenate <=> Phenylpyruvate + H2O + CO2 (R01373, EC 4.2.1.51). Catalysed by chorismate mutase / prephenate dehydratase: pheA.
3) Phenylpyruvate <=> L-Phenylalanine. L-Phenylalanine + 2-Oxoglutarate <=> Phenylpyruvate + L-Glutamate (R00694, EC 2.6.1.1, 2.6.1.57, 2.6.1.9). Catalysed by aspartate aminotransferase: aspC (STMDT2_09341); histidinol-phosphate aminotransferase: hisC (STMDT2_20471); aromatic-amino-acid transaminase: tyrB (STMDT2_40981).

Reaction sequence 4
1) Chorismate <=> Prephenate. Reaction R01715 (aroQ, pheA, tyrA), as in step 1 of reaction sequence 3.
2) Prephenate <=> 3-(4-Hydroxyphenyl)pyruvate. Prephenate + NAD+ <=> 3-(4-Hydroxyphenyl)pyruvate + CO2 + NADH + H+ (R01728, EC 1.3.1.12). Catalysed by chorismate mutase / prephenate dehydrogenase: tyrA.
3) 3-(4-Hydroxyphenyl)pyruvate <=> L-Tyrosine. L-Tyrosine + 2-Oxoglutarate <=> 3-(4-Hydroxyphenyl)pyruvate + L-Glutamate (R00734, EC 2.6.1.1, 2.6.1.57, 2.6.1.9). Catalysed by aspartate aminotransferase: aspC; histidinol-phosphate aminotransferase: hisC; aromatic-amino-acid transaminase: tyrB.

Further reactions
Prephenate => L-Arogenate. Oxaloacetate + L-Arogenate <=> L-Aspartate + Prephenate (R01731, EC 2.6.1.57). Catalysed by aromatic-amino-acid transaminase: tyrB.
L-Arogenate => L-Phenylalanine. L-Arogenate <=> L-Phenylalanine + H2O + CO2 (R00691, EC 4.2.1.51). Catalysed by chorismate mutase / prephenate dehydratase: pheA.
Shikimate <=> 3-Dehydroshikimate. Shikimate + NAD+ <=> 3-Dehydroshikimate + NADH + H+ (R06847, EC 1.1.1.282). Catalysed by quinate/shikimate dehydrogenase: aroE.
Indoleglycerol phosphate <=> Indole. Indoleglycerol phosphate <=> Indole + D-Glyceraldehyde 3-phosphate (R02340, EC 4.2.1.20). Catalysed by tryptophan synthase alpha chain: trpA; tryptophan synthase beta chain: trpB.
Indole => L-Tryptophan. L-Serine + Indole <=> L-Tryptophan + H2O (R00674, EC 4.2.1.20). Catalysed by tryptophan synthase alpha chain: trpA; tryptophan synthase beta chain: trpB.
Quinate <=> 3-Dehydroquinate. Quinate + NAD+ <=> 3-Dehydroquinate + NADH + H+ (R01872, EC 1.1.1.282). Catalysed by quinate/shikimate dehydrogenase: aroE.
Quinate <=> 3-Dehydroquinate. Quinate + NADP+ <=> 3-Dehydroquinate + NADPH + H+ (R06846, EC 1.1.1.282). Catalysed by quinate/shikimate dehydrogenase: aroE.

This pathway is Phenylalanine, tyrosine and tryptophan biosynthesis - Salmonella enterica subsp. enterica serovar Typhimurium DT2.
KEGG pathway senr00400
Class: Metabolism > Amino acid metabolism

Modules complete in this genome
Shikimate pathway, phosphoenolpyruvate + erythrose-4P => chorismate (M00022)
Tryptophan biosynthesis, chorismate => tryptophan (M00023)
Phenylalanine biosynthesis, chorismate => phenylpyruvate => phenylalanine (M00024)
Tyrosine biosynthesis, chorismate => HPP => tyrosine (M00025)
